glycolysis III (from glucose) in an organism or community that the file does not name
Subsystem of CA (cumbof/muODE), a genome-scale metabolic model of an organism or community that the file does not name. It holds 77 reactions and 10 genes.

1. ATP:D-glucose 6-phosphotransferase, EC 2.7.1.1, 2.7.1.2
   D-Glucose + ATP -> H+ + ADP + D-glucose-6-phosphate  (cytosol)

2. D-glucose-6-phosphate aldose-ketose-isomerase, EC 5.3.1.9
   D-glucose-6-phosphate <-> D-fructose-6-phosphate  (cytosol)
   Genes: AAVN02000001_1_396

3. ATP:D-fructose-6-phosphate 1-phosphotransferase, EC 2.7.1.11
   ATP + D-fructose-6-phosphate -> H+ + ADP + D-fructose-1,6-bisphosphate  (cytosol)
   Genes: AAVN02000003_1_69

4. D-fructose-1,6-bisphosphate D-glyceraldehyde-3-phosphate-lyase (glycerone-phosphate-forming), EC 4.1.2.13
   D-fructose-1,6-bisphosphate <-> Glycerone-phosphate + Glyceraldehyde3-phosphate  (cytosol)
   Genes: AAVN02000002_1_6 or AAVN02000003_1_32

5. D-glyceraldehyde-3-phosphate aldose-ketose-isomerase, EC 5.3.1.1
   Glyceraldehyde3-phosphate <-> Glycerone-phosphate  (cytosol)
   Genes: AAVN02000012_1_11

6. Sedoheptulose 1,7-bisphosphate D-glyceraldehyde-3-phosphate-lyase, EC 4.1.2.13
   Sedoheptulose 1,7-bisphosphate <-> Glycerone-phosphate + D-Erythrose4-phosphate  (cytosol)
   Genes: AAVN02000002_1_6 or AAVN02000003_1_32

7. D-Fructose 1-phosphate D-glyceraldehyde-3-phosphate-lyase, EC 4.1.2.13
   D-fructose-1-phosphate <-> Glycerone-phosphate + D-Glyceraldehyde  (cytosol)
   Genes: AAVN02000002_1_6 or AAVN02000003_1_32

8. beta-D-fructose-1,6-bisphosphate D-glyceraldehyde-3-phosphate-lyase (glycerone-phosphate-forming), EC 4.1.2.13
   1,6-di-O-phosphonato-beta-D-fructofuranose <-> Glycerone-phosphate + Glyceraldehyde3-phosphate  (cytosol)
   Genes: AAVN02000002_1_6 or AAVN02000003_1_32

9. D-Glyceraldehyde-3-phosphate:NAD+ oxidoreductase(phosphorylating), EC 1.2.1.12
   Phosphate + NAD + Glyceraldehyde3-phosphate <-> H+ + NADH + 1,3-Bisphospho-D-glycerate  (cytosol)
   Genes: AAVN02000012_1_13

10. ATP:3-phospho-D-glycerate 1-phosphotransferase, EC 2.7.2.3
   ATP + 3-Phosphoglycerate <-> ADP + 1,3-Bisphospho-D-glycerate  (cytosol)
   Genes: AAVN02000012_1_12

11. 3-phospho-D-glycerate 1,2-phosphomutase, EC 5.4.2.11
   H+ + 1,3-Bisphospho-D-glycerate -> DPG  (cytosol)

12. 2,3-bisphospho-D-glycerate 2-phosphohydrolase, EC 5.4.2.11
   H2O + DPG -> Phosphate + 2 H+ + 3-Phosphoglycerate  (cytosol)

13. 2-Phospho-D-glycerate 2,3-phosphomutase, EC 5.4.2.12
   2-Phospho-D-glycerate <-> 3-Phosphoglycerate  (cytosol)
   Genes: AAVN02000012_1_10

14. CTP:D-fructose-6-phosphate 1-phosphotransferase, EC 2.7.1.11
   CTP + D-fructose-6-phosphate -> H+ + CDP + D-fructose-1,6-bisphosphate  (cytosol)
   Genes: AAVN02000003_1_69

15. CTP:pyruvate 2-O-phosphotransferase, EC 2.7.1.40
   H+ + Phosphoenolpyruvate + CDP -> Pyruvate + CTP  (cytosol)
   Genes: AAVN02000004_1_28

16. CTP:Sedoheptulose 7-phosphate 1-phosphotransferase, EC 2.7.1.11
   CTP + Sedoheptulose7-phosphate -> H+ + CDP + Sedoheptulose 1,7-bisphosphate  (cytosol)
   Genes: AAVN02000003_1_69

17. CTP:D-Tagatose 6-phosphate 1-phosphotransferase, EC 2.7.1.11
   CTP + D-Tagatose 6-phosphate -> H+ + CDP + D-Tagatose 1,6-biphosphate  (cytosol)
   Genes: AAVN02000003_1_69

18. CTP:D-fructose-6-phosphate 1-phosphotransferase, EC 2.7.1.11
   CTP + 6-O-phosphonato-beta-D-fructofuranose -> H+ + CDP + 1,6-di-O-phosphonato-beta-D-fructofuranose  (cytosol)
   Genes: AAVN02000003_1_69

19. UTP:D-fructose-6-phosphate 1-phosphotransferase, EC 2.7.1.11
   UTP + D-fructose-6-phosphate -> H+ + UDP + D-fructose-1,6-bisphosphate  (cytosol)
   Genes: AAVN02000003_1_69

20. ITP:D-fructose-6-phosphate 1-phosphotransferase, EC 2.7.1.11
   ITP + D-fructose-6-phosphate -> H+ + IDP + D-fructose-1,6-bisphosphate  (cytosol)
   Genes: AAVN02000003_1_69

21. ITP:pyruvate 2-O-phosphotransferase, EC 2.7.1.40
   H+ + Phosphoenolpyruvate + IDP -> Pyruvate + ITP  (cytosol)
   Genes: AAVN02000004_1_28

22. ITP:D-glucose 6-phosphotransferase, EC 2.7.1.1, 2.7.1.2
   D-Glucose + ITP -> H+ + D-glucose-6-phosphate + IDP  (cytosol)

23. alpha-D-Glucose 6-phosphate ketol-isomerase, EC 5.3.1.9
   D-glucose-6-phosphate <-> beta-D-Glucose 6-phosphate  (cytosol)
   Genes: AAVN02000001_1_396

24. beta-D-Glucose 6-phosphate ketol-isomerase, EC 5.3.1.9
   beta-D-Glucose 6-phosphate <-> D-fructose-6-phosphate  (cytosol)
   Genes: AAVN02000001_1_396

25. ITP:D-fructose 6-phosphotransferase, EC 2.7.1.1, 2.7.1.2
   ITP + D-Fructose -> H+ + IDP + D-fructose-6-phosphate  (cytosol)

26. ITP:D-mannose 6-phosphotransferase, EC 2.7.1.1, 2.7.1.2
   ITP + D-Mannose -> H+ + IDP + D-mannose-6-phosphate  (cytosol)

27. ITP:Sedoheptulose 7-phosphate 1-phosphotransferase, EC 2.7.1.11
   ITP + Sedoheptulose7-phosphate -> H+ + IDP + Sedoheptulose 1,7-bisphosphate  (cytosol)
   Genes: AAVN02000003_1_69

28. ITP:D-glucosamine 6-phosphotransferase, EC 2.7.1.1, 2.7.1.2
   ITP + GLUM -> H+ + IDP + D-Glucosamine phosphate  (cytosol)

29. ITP:D-hexose 6-phosphotransferase, EC 2.7.1.1, 2.7.1.2
   ITP + D-Hexose -> IDP + D-Hexose 6-phosphate  (cytosol)

30. ITP:D-hexose 6-phosphotransferase, EC 2.7.1.1, 2.7.1.2
   ITP + Sorbitol -> H+ + IDP + Sorbitol 6-phosphate  (cytosol)

31. ITP:D-Tagatose 6-phosphate 1-phosphotransferase, EC 2.7.1.11
   ITP + D-Tagatose 6-phosphate -> H+ + IDP + D-Tagatose 1,6-biphosphate  (cytosol)
   Genes: AAVN02000003_1_69

32. ITP:D-glucose 6-phosphotransferase, EC 2.7.1.1, 2.7.1.2
   ITP + ALPHA-D-GLUCOSE -> H+ + IDP + 6-O-phosphonato-alpha-D-glucopyranose  (cytosol)

33. alpha-D-Glucose 6-phosphate ketol-isomerase, EC 5.3.1.9
   6-O-phosphonato-alpha-D-glucopyranose <-> 6-O-phosphonato-beta-D-fructofuranose  (cytosol)
   Genes: AAVN02000001_1_396

34. UTP:D-fructose-6-phosphate 1-phosphotransferase, EC 2.7.1.11
   UTP + 6-O-phosphonato-beta-D-fructofuranose -> H+ + UDP + 1,6-di-O-phosphonato-beta-D-fructofuranose  (cytosol)
   Genes: AAVN02000003_1_69

35. ITP:D-fructose-6-phosphate 1-phosphotransferase, EC 2.7.1.11
   ITP + 6-O-phosphonato-beta-D-fructofuranose -> H+ + IDP + 1,6-di-O-phosphonato-beta-D-fructofuranose  (cytosol)
   Genes: AAVN02000003_1_69

36. ATP:D-fructose-6-phosphate 1-phosphotransferase, EC 2.7.1.11
   ATP + 6-O-phosphonato-beta-D-fructofuranose -> H+ + ADP + 1,6-di-O-phosphonato-beta-D-fructofuranose  (cytosol)
   Genes: AAVN02000003_1_69

37. ITP:D-glucose 6-phosphotransferase, EC 2.7.1.1, 2.7.1.2
   beta-D-Glucose + ITP -> H+ + IDP + beta-D-Glucose 6-phosphate  (cytosol)

38. ITP:D-fructose 6-phosphotransferase, EC 2.7.1.1, 2.7.1.2
   ITP + D-Fructose -> H+ + IDP + 6-O-phosphonato-beta-D-fructofuranose  (cytosol)

39. ITP:D-mannose 6-phosphotransferase, EC 2.7.1.1, 2.7.1.2
   ITP + ALPHA-D-MANNOSE -> H+ + IDP + D-mannose-6-phosphate  (cytosol)

40. ITP:D-mannose 6-phosphotransferase, EC 2.7.1.1, 2.7.1.2
   ITP + beta-D-Mannose -> H+ + IDP + D-mannose-6-phosphate  (cytosol)

41. ITP:D-glucosamine 6-phosphotransferase, EC 2.7.1.1, 2.7.1.2
   ITP + beta-D-Glucosamine -> H+ + IDP + D-Glucosamine phosphate  (cytosol)

42. 2-phospho-D-glycerate hydro-lyase (phosphoenolpyruvate-forming), EC 4.2.1.11
   2-Phospho-D-glycerate <-> H2O + Phosphoenolpyruvate  (cytosol)
   Genes: AAVN02000009_1_48

43. ATP:pyruvate 2-O-phosphotransferase, EC 2.7.1.40
   H+ + ADP + Phosphoenolpyruvate -> ATP + Pyruvate  (cytosol)
   Genes: AAVN02000004_1_28

44. GTP:pyruvate 2-O-phosphotransferase, EC 2.7.1.40
   H+ + Phosphoenolpyruvate + GDP -> Pyruvate + GTP  (cytosol)
   Genes: AAVN02000004_1_28

45. UTP:pyruvate 2-O-phosphotransferase, EC 2.7.1.40
   H+ + UDP + Phosphoenolpyruvate -> Pyruvate + UTP  (cytosol)
   Genes: AAVN02000004_1_28

46. UTP:Sedoheptulose 7-phosphate 1-phosphotransferase, EC 2.7.1.11
   UTP + Sedoheptulose7-phosphate -> H+ + UDP + Sedoheptulose 1,7-bisphosphate  (cytosol)
   Genes: AAVN02000003_1_69

47. UTP:D-Tagatose 6-phosphate 1-phosphotransferase, EC 2.7.1.11
   UTP + D-Tagatose 6-phosphate -> H+ + UDP + D-Tagatose 1,6-biphosphate  (cytosol)
   Genes: AAVN02000003_1_69

48. dATP:pyruvate 2-O-phosphotransferase, EC 2.7.1.40
   H+ + Phosphoenolpyruvate + dADP -> Pyruvate + dATP  (cytosol)
   Genes: AAVN02000004_1_28

49. dATP:D-glucose 6-phosphotransferase, EC 2.7.1.1, 2.7.1.2
   D-Glucose + dATP -> H+ + D-glucose-6-phosphate + dADP  (cytosol)

50. dATP:D-fructose 6-phosphotransferase, EC 2.7.1.1, 2.7.1.2
   D-Fructose + dATP -> H+ + D-fructose-6-phosphate + dADP  (cytosol)

51. dATP:D-mannose 6-phosphotransferase, EC 2.7.1.1, 2.7.1.2
   dATP + D-Mannose -> H+ + D-mannose-6-phosphate + dADP  (cytosol)

52. dATP:D-glucosamine 6-phosphotransferase, EC 2.7.1.1, 2.7.1.2
   dATP + GLUM -> H+ + D-Glucosamine phosphate + dADP  (cytosol)

53. dATP:D-hexose 6-phosphotransferase, EC 2.7.1.1, 2.7.1.2
   dATP + D-Hexose -> dADP + D-Hexose 6-phosphate  (cytosol)

54. dATP:D-hexose 6-phosphotransferase, EC 2.7.1.1, 2.7.1.2
   dATP + Sorbitol -> H+ + dADP + Sorbitol 6-phosphate  (cytosol)

55. dATP:D-glucose 6-phosphotransferase, EC 2.7.1.1, 2.7.1.2
   dATP + ALPHA-D-GLUCOSE -> H+ + dADP + 6-O-phosphonato-alpha-D-glucopyranose  (cytosol)

56. dATP:D-glucose 6-phosphotransferase, EC 2.7.1.1, 2.7.1.2
   beta-D-Glucose + dATP -> H+ + dADP + beta-D-Glucose 6-phosphate  (cytosol)

57. dATP:D-fructose 6-phosphotransferase, EC 2.7.1.1, 2.7.1.2
   D-Fructose + dATP -> H+ + dADP + 6-O-phosphonato-beta-D-fructofuranose  (cytosol)

58. dATP:D-mannose 6-phosphotransferase, EC 2.7.1.1, 2.7.1.2
   dATP + ALPHA-D-MANNOSE -> H+ + D-mannose-6-phosphate + dADP  (cytosol)

59. dATP:D-mannose 6-phosphotransferase, EC 2.7.1.1, 2.7.1.2
   dATP + beta-D-Mannose -> H+ + D-mannose-6-phosphate + dADP  (cytosol)

60. dATP:D-glucosamine 6-phosphotransferase, EC 2.7.1.1, 2.7.1.2
   dATP + beta-D-Glucosamine -> H+ + D-Glucosamine phosphate + dADP  (cytosol)

61. dGTP:pyruvate 2-O-phosphotransferase, EC 2.7.1.40
   H+ + Phosphoenolpyruvate + dGDP -> Pyruvate + dGTP  (cytosol)
   Genes: AAVN02000004_1_28

62. NTP:pyruvate O2-phosphotransferase, EC 2.7.1.40
   H+ + Phosphoenolpyruvate + NDP -> Pyruvate + NTP  (cytosol)
   Genes: AAVN02000004_1_28

63. ATP:D-fructose 6-phosphotransferase, EC 2.7.1.4
   ATP + D-Fructose -> H+ + ADP + D-fructose-6-phosphate  (cytosol)

64. ATP:D-mannose 6-phosphotransferase, EC 2.7.1.1, 2.7.1.2
   ATP + D-Mannose -> H+ + ADP + D-mannose-6-phosphate  (cytosol)

65. ATP:beta-D-glucose 6-phosphotransferase, EC 2.7.1.1, 2.7.1.2
   beta-D-Glucose + ATP -> H+ + ADP + beta-D-Glucose 6-phosphate  (cytosol)

66. ATP:Sedoheptulose 7-phosphate 1-phosphotransferase, EC 2.7.1.11
   ATP + Sedoheptulose7-phosphate -> H+ + ADP + Sedoheptulose 1,7-bisphosphate  (cytosol)
   Genes: AAVN02000003_1_69

67. ATP:D-glucosamine 6-phosphotransferase, EC 2.7.1.1, 2.7.1.2
   ATP + GLUM -> H+ + ADP + D-Glucosamine phosphate  (cytosol)

68. ATP:D-hexose 6-phosphotransferase, EC 2.7.1.1, 2.7.1.2
   ATP + D-Hexose -> ADP + D-Hexose 6-phosphate  (cytosol)

69. ATP:D-hexose 6-phosphotransferase, EC 2.7.1.1, 2.7.1.2
   ATP + Sorbitol -> H+ + ADP + Sorbitol 6-phosphate  (cytosol)

70. ATP:D-tagatose-6-phosphate 1-phosphotransferase, EC 2.7.1.11
   ATP + D-Tagatose 6-phosphate -> H+ + ADP + D-Tagatose 1,6-biphosphate  (cytosol)
   Genes: AAVN02000003_1_69

71. 3-Phospho-D-erythronate hydro-lyase, EC 4.2.1.11
   3-Phospho-D-erythronate <-> H2O + Phosphoenol-4-deoxy-3-tetrulosonate  (cytosol)
   Genes: AAVN02000009_1_48

72. ATP:D-fructose 6-phosphotransferase, EC 2.7.1.4
   ATP + D-Fructose -> H+ + ADP + 6-O-phosphonato-beta-D-fructofuranose  (cytosol)

73. ATP:D-mannose 6-phosphotransferase, EC 2.7.1.1, 2.7.1.2
   ATP + ALPHA-D-MANNOSE -> H+ + ADP + D-mannose-6-phosphate  (cytosol)

74. ATP:D-mannose 6-phosphotransferase, EC 2.7.1.1, 2.7.1.2
   ATP + beta-D-Mannose -> H+ + ADP + D-mannose-6-phosphate  (cytosol)

75. ATP:alpha-D-glucose 6-phosphotransferase, EC 2.7.1.1, 2.7.1.2
   ATP + ALPHA-D-GLUCOSE -> H+ + ADP + 6-O-phosphonato-alpha-D-glucopyranose  (cytosol)

76. ATP:D-glucosamine 6-phosphotransferase, EC 2.7.1.1, 2.7.1.2
   ATP + beta-D-Glucosamine -> H+ + ADP + D-Glucosamine phosphate  (cytosol)

77. ATP:D-fructose 6-phosphotransferase, EC 2.7.1.4
   ATP + FRUCTOSE -> H+ + ADP + 6-O-phosphonato-beta-D-fructofuranose  (cytosol)

Genes: AAVN02000004_1_28, AAVN02000009_1_48, AAVN02000003_1_69, AAVN02000001_1_396, AAVN02000012_1_11, AAVN02000012_1_13, AAVN02000002_1_6, AAVN02000003_1_32, AAVN02000012_1_12, AAVN02000012_1_10